One subsystem of Streptococcus_criceti_MAG_01__testmultiplegenomes_RAST_fbamodel_SEED_model (TheMEMOLab/SalmonMicrobialGenomeAtlas_SMGA), a genome-scale metabolic model of Streptococcus criceti: 17 reactions and 25 genes.
The model file names no subsystems; reactions are grouped by the subsystem or pathway that their identifiers have in BiGG, VMH, KEGG or MetaCyc, so a group may be only a fragment of its pathway.

reaction | equation | compartment | EC | gene rule | PMID
UDPglucose 4-epimerase | UDP-glucose ⇌ UDP-galactose | cytosol_0 | 5.1.3.2 | Streptococcus_criceti_MAG_01__testmultiplegenomes.RAST.CDS.809 | -
UDP-D-galactopyranose furanomutase | UDP-galactose ⇌ UDP-D-galacto-1,4-furanose | cytosol_0 | 5.4.99.9 | Streptococcus_criceti_MAG_01__testmultiplegenomes.RAST.CDS.2142 | -
UDPglucose:alpha-D-galactose-1-phosphate uridylyltransferase | UDP-glucose + D-Galactose 1-phosphate ⇌ UDP-galactose + Glucose-1-phosphate | cytosol_0 | 2.7.7.12 | Streptococcus_criceti_MAG_01__testmultiplegenomes.RAST.CDS.170 or Streptococcus_criceti_MAG_01__testmultiplegenomes.RAST.CDS.1959 | -
Protein-N(pai)-phosphohistidine:sugar N(pai)-phosphotransferase | Dulcose + Protein N-pros-phosphohistidine ⇌ Galactitol 1-phosphate + Protein histidine | cytosol_0 | 2.7.1.69 | Streptococcus_criceti_MAG_01__testmultiplegenomes.RAST.CDS.916 or Streptococcus_criceti_MAG_01__testmultiplegenomes.RAST.CDS.915 or (Streptococcus_criceti_MAG_01__testmultiplegenomes.RAST.CDS.698 or Streptococcus_criceti_MAG_01__testmultiplegenomes.RAST.CDS.917) or (Streptococcus_criceti_MAG_01__testmultiplegenomes.RAST.CDS.759 or Streptococcus_criceti_MAG_01__testmultiplegenomes.RAST.CDS.754 or Streptococcus_criceti_MAG_01__testmultiplegenomes.RAST.CDS.1573 or Streptococcus_criceti_MAG_01__testmultiplegenomes.RAST.CDS.1221) or Streptococcus_criceti_MAG_01__testmultiplegenomes.RAST.CDS.1194 | -
Galactitol-1-phosphate:NAD oxidoreductase | NAD + Galactitol 1-phosphate ⇌ NADH + H+ + D-Tagatose 6-phosphate | cytosol_0 | 1.1.1.-, 1.1.1.251 | Streptococcus_criceti_MAG_01__testmultiplegenomes.RAST.CDS.918 | -
ATP:D-tagatose-6-phosphate 1-phosphotransferase | ATP + D-Tagatose 6-phosphate ⇌ ADP + H+ + D-Tagatose 1,6-biphosphate | cytosol_0 | 2.7.1.11, 2.7.1.144, 2.7.1.56 | Streptococcus_criceti_MAG_01__testmultiplegenomes.RAST.CDS.1256 or Streptococcus_criceti_MAG_01__testmultiplegenomes.RAST.CDS.694 | -
D tagatose 1 6 bisphosphate D glyceraldehyde 3 phosphate lyase glycerone phosphate forming | D-Tagatose 1,6-biphosphate ⇌ Glycerone-phosphate + Glyceraldehyde3-phosphate | cytosol_0 | 4.1.2.40 | Streptococcus_criceti_MAG_01__testmultiplegenomes.RAST.CDS.822 | -
D-Galactose 6-phosphate ketol-isomerase | 6-Phospho-D-galactose ⇌ D-Tagatose 6-phosphate | cytosol_0 | 5.3.1.26 | Streptococcus_criceti_MAG_01__testmultiplegenomes.RAST.CDS.820 or Streptococcus_criceti_MAG_01__testmultiplegenomes.RAST.CDS.821 | -
N-Acetyl-D-galactosamine 6-phosphate amidohydrolase | H2O + N-Acetyl-D-galactosamine 6-phosphate ⇌ Acetate + D-Galactosamine 6-phosphate | cytosol_0 | 3.5.1.25 | Streptococcus_criceti_MAG_01__testmultiplegenomes.RAST.CDS.1680 | -
a-galactosidase (stachyose) | H2O + Stachyose → Galactose + Melitose | cytosol_0 | 3.2.1.22 | Streptococcus_criceti_MAG_01__testmultiplegenomes.RAST.CDS.811 | -
melibiose galactohydrolase | H2O + Melibiose ⇌ D-Glucose + Galactose | cytosol_0 | 3.2.1.22 | Streptococcus_criceti_MAG_01__testmultiplegenomes.RAST.CDS.811 | -
ATP:D-galactose 1-phosphotransferase | ATP + Galactose → ADP + H+ + D-Galactose 1-phosphate | cytosol_0 | 2.7.1.6 | Streptococcus_criceti_MAG_01__testmultiplegenomes.RAST.CDS.171 | -
UTP alpha D galactose 1 phosphate uridylyltransferase | UTP + D-Galactose 1-phosphate → PPi + UDP-galactose | cytosol_0 | 2.7.7.10 | Streptococcus_criceti_MAG_01__testmultiplegenomes.RAST.CDS.170 or Streptococcus_criceti_MAG_01__testmultiplegenomes.RAST.CDS.1959 | -
Raffinose galactohydrolase | H2O + Melitose → Sucrose + Galactose | cytosol_0 | 3.2.1.22 | Streptococcus_criceti_MAG_01__testmultiplegenomes.RAST.CDS.811 | -
sucrose glucohydrolase | H2O + Sucrose → D-Glucose + D-Fructose | cytosol_0 | 3.2.1.10, 3.2.1.20, 3.2.1.48 | Streptococcus_criceti_MAG_01__testmultiplegenomes.RAST.CDS.1707 or Streptococcus_criceti_MAG_01__testmultiplegenomes.RAST.CDS.1946 | -
Lactose 6-phosphate 6-phosphogalactohydrolase | H2O + Lactose-6-phosphate → beta-D-Glucose + 6-Phospho-D-galactose | cytosol_0 | 3.2.1.85 | Streptococcus_criceti_MAG_01__testmultiplegenomes.RAST.CDS.829 | -
rxn03838 | H2O + Manninotriose → Galactose + Melibiose | cytosol_0 | 3.2.1.22 | Streptococcus_criceti_MAG_01__testmultiplegenomes.RAST.CDS.811 | -

Genes: Streptococcus_criceti_MAG_01__testmultiplegenomes.RAST.CDS.1256, Streptococcus_criceti_MAG_01__testmultiplegenomes.RAST.CDS.694, Streptococcus_criceti_MAG_01__testmultiplegenomes.RAST.CDS.809, Streptococcus_criceti_MAG_01__testmultiplegenomes.RAST.CDS.822, Streptococcus_criceti_MAG_01__testmultiplegenomes.RAST.CDS.1707, Streptococcus_criceti_MAG_01__testmultiplegenomes.RAST.CDS.1946, Streptococcus_criceti_MAG_01__testmultiplegenomes.RAST.CDS.2142, Streptococcus_criceti_MAG_01__testmultiplegenomes.RAST.CDS.916, Streptococcus_criceti_MAG_01__testmultiplegenomes.RAST.CDS.915, Streptococcus_criceti_MAG_01__testmultiplegenomes.RAST.CDS.698, Streptococcus_criceti_MAG_01__testmultiplegenomes.RAST.CDS.917, Streptococcus_criceti_MAG_01__testmultiplegenomes.RAST.CDS.759, Streptococcus_criceti_MAG_01__testmultiplegenomes.RAST.CDS.754, Streptococcus_criceti_MAG_01__testmultiplegenomes.RAST.CDS.1573, Streptococcus_criceti_MAG_01__testmultiplegenomes.RAST.CDS.1221, Streptococcus_criceti_MAG_01__testmultiplegenomes.RAST.CDS.1194, Streptococcus_criceti_MAG_01__testmultiplegenomes.RAST.CDS.820, Streptococcus_criceti_MAG_01__testmultiplegenomes.RAST.CDS.821, Streptococcus_criceti_MAG_01__testmultiplegenomes.RAST.CDS.811, Streptococcus_criceti_MAG_01__testmultiplegenomes.RAST.CDS.918, Streptococcus_criceti_MAG_01__testmultiplegenomes.RAST.CDS.170, Streptococcus_criceti_MAG_01__testmultiplegenomes.RAST.CDS.1959, Streptococcus_criceti_MAG_01__testmultiplegenomes.RAST.CDS.1680, Streptococcus_criceti_MAG_01__testmultiplegenomes.RAST.CDS.829, Streptococcus_criceti_MAG_01__testmultiplegenomes.RAST.CDS.171

Subsystem: Galactose metabolism